Akkermansia muciniphila ATCC BAA-835 (cgj-tang/MAMBO_MCMC_run): genome-scale metabolic model of Akkermansia muciniphila
File Akkermansia_0.xml in the GitHub repository cgj-tang/MAMBO_MCMC_run.

The model has 1125 reactions, 986 metabolites and 592 genes. Metabolites by compartment: cytosol 857, extracellular 129.
The model file names no subsystems; reactions are grouped by the subsystem or pathway that their identifiers have in BiGG, VMH, KEGG or MetaCyc, so a group may be only a fragment of its pathway.

Subsystems (reactions, genes):
- Exchange and demand reactions: 113, 0
- Glycerophospholipid metabolism: 106, 10
- Cofactor and Prosthetic Group Biosynthesis: 88, 72
- Fatty acid synthesis: 79, 10
- Transport, extracellular: 74, 30
- Cell Envelope Biosynthesis: 50, 20
- Transport: 42, 31
- Nucleotide Salvage Pathway: 39, 14
- Alternate Carbon Metabolism: 38, 40
- Exchange/demand reaction: 30, 95
- Lipopolysaccharide Biosynthesis / Recycling: 27, 10
- Valine, leucine, and isoleucine metabolism: 23, 17
- Arginine and proline metabolism: 21, 21
- Purine and Pyrimidine Biosynthesis: 21, 24
- Tyrosine, Tryptophan, and Phenylalanine Metabolism: 19, 19
- Folate Metabolism: 17, 12
- Glycolysis / Gluconeogenesis: 17, 20
- Citric Acid Cycle: 15, 13
- Peptide metabolism: 15, 1
- O-glycan degradation: 15, 0
- Histidine metabolism: 12, 10
- Biotin metabolism: 11, 1
- Pyruvate metabolism: 11, 12
- Reactions with no subsystem: 11, 11
- Nucleotide interconversion: 10, 3
- Threonine and Lysine Metabolism: 9, 8
- Methionine Metabolism: 8, 6
- Oxidative Phosphorylation: 8, 10
- Terpenoid backbone biosynthesis: 8, 6
- Methionine and cysteine metabolism: 7, 11
- Pentose phosphate pathway: 7, 7
- Aminosugar metabolism: 6, 3
- Cysteine Metabolism: 6, 7
- Glycine and Serine Metabolism: 6, 6
- Alanine and Aspartate Metabolism: 6, 9
- Starch and sucrose metabolism: 6, 5
- Glutamate metabolism: 6, 7
- Membrane Lipid Metabolism: 5, 5
- Amino Acid Metabolism: 4, 5
- Sulfur metabolism: 4, 4
- Glycine, serine, alanine, and threonine metabolism: 4, 4
- Lipopolysaccharide biosynthesis: 4, 3
- Fatty acid activation: 4, 3
- Fructose and mannose metabolism: 4, 5
- Vitamin B6 metabolism: 4, 3
- TETRAHYDROBIOPTERIN METABOLISM: 4, 3
- Tyrosine metabolism: 3, 2
- Aminosugars metabolism: 3, 14
- Nucleotide Metabolism: 3, 3
- NAD Metabolism: 3, 4
- Ubiquinone and other terpenoid-quinone biosynthesis: 3, 3
- COA SYNTHESIS: 3, 5
- Galactose metabolism: 3, 4
- Cell wall biosynthesis: 3, 5
- Lysine metabolism: 2, 1
- Aminobenzoate degradation: 2, 2
- Purine catabolism: 2, 2
- Propanoate metabolism: 2, 5
- Vitamins and Cofactor Biosynthesis: 2, 1
- Vitamin B12 metabolism: 2, 2
- Redox Metabolism: 2, 3
- Phenylalanine, tyrosine and tryptophan biosynthesis: 2, 3
- Riboflavin metabolism: 2, 2
- N-Glycan biosynthesis: 2, 3
- Teichoic acid biosynthesis: 2, 3
- Purine synthesis: 2, 2
- Glyoxylate and dicarboxylate metabolism: 2, 2
- Anaplerotic Reactions: 2, 3
- Inositol phosphate metabolism: 2, 1
- Valine, leucine and isoleucine degradation: 2, 0
- Peptidoglycan Metabolism: 2, 2
- Gluconeogenesis: 2, 1
- Pentose and glucuronate interconversions: 2, 2
- ROS Detoxification: 2, 2
- Tryptophan metabolism: 2, 2
- Murein Recycling: 1, 0
- Energy Production and Conversion: 1, 2
- Alternate Carbon: 1, 1
- Selenoamino acid metabolism: 1, 1
- Other Amino Acid Metabolism: 1, 1
- Respiration: 1, 8
- Porphyrin and chlorophyll metabolism: 1, 1
- Pyrimidine metabolism: 1, 1
- Tetrahydrobiopterin: 1, 2
- Folate biosynthesis: 1, 1
- Fatty Acid Degradation: 1, 3
- Cholesterol metabolism: 1, 2
- Glycine, serine and threonine metabolism: 1, 1
- One carbon pool by folate: 1, 2
- Glutathione metabolism: 1, 0
- Putative Transporters: 1, 1
- Alternate Carbon and Nitrogen source, Dipeptide Metabolism: 1, 1
- Nitrogen metabolism: 1, 0
- Amino acids and related molecules: 1, 1
- Energy Metabolism: 1, 2
- Lipids: 1, 1
- Phenylalanine metabolism: 1, 1
- Oxidoreduction of electron transfer metabolites: 1, 14
- Nucleotides and nucleic acids: 1, 1
- Purine metabolism: 1, 1
- Vitamin B2 metabolism: 1, 1
- Pyrimidine synthesis: 1, 1
- Central Metabolism: 1, 1
- CoA Biosynthesis: 1, 2
- LIPOATE METABOLISM: 1, 1
- Nucleotides: 1, 2
- PEP-dependent transporter: 1, 1
- Alanine, aspartate and glutamate metabolism: 1, 1
- Plant polysaccharide degradation: 1, 2
- Cofactor and Prosthetic Group Metabolism: 1, 1

Biomass reaction biomass0: 0.0030965 10-Formyltetrahydrofolate + 0.0030965 2-Demethylmenaquinone 8 + 0.0030965 5-Methyltetrahydrofolate + 0.0030965 acyl carrier protein + 0.025011 Peptidoglycan polymer (n subunits) + 0.0030965 Adenosylcobalamin + 0.42793 L-alanine + 0.0030965 S-Adenosyl-L-methionine + 0.2467 L-argininium(1+) + 0.20083 L-asparagine + 0.20083 L-aspartate(1-) + 40.1102 ATP + 0.0030965 calcium(2+) + 0.0030965 Chloride + 0.010648 cardiolipin (tetraoctadecanoyl, n-C18:0) + 0.010648 cardiolipin (14-methyl-hexadecanoyl, anteiso-C17) + 0.010648 cardiolipin (15-methyl-hexadecanoyl, iso-C17) + 0.0030965 Coenzyme A + 0.0030965 Co2+ + 0.025011 core oligosaccharide lipid A + 0.084104 CTP + 0.0030965 Cu2+ + 0.076146 L-cysteine + 0.016021 dATP + 0.016021 dCTP + 0.016021 dGTP + DNA replication + 0.016021 dTTP + 0.0030965 Flavin adenine dinucleotide oxidized + 0.0030965 Fe2+ + 0.0030965 Fe3+ + 0.21909 L-glutamine + 0.21909 L-glutamate(1-) + 0.50987 Glycine + 0.0030965 Reduced glutathione + 0.13541 GTP + 35.5403 Water + 0.079264 L-histidine + 0.2418 L-isoleucine + 0.0030965 potassium + 0.37539 L-leucine + 0.28544 L-lysinium(1+) + 0.1278 L-methionine + 0.0030965 magnesium + 0.0030965 Mn2+ + 0.0030965 Menaquinone 8 + 0.0030965 Nicotinamide adenine dinucleotide + 0.0030965 Nicotinamide adenine dinucleotide phosphate + 0.010648 phosphatidylethanolamine (dioctadecanoyl, n-C18:0) + 0.010648 Phosphatidylethanolamine (14-methyl-hexadecanoyl, anteiso-C17) + 0.010648 Phosphatidylethanolamine (15-methyl-hexadecanoyl, iso-C17) + 0.010648 Phosphatidylglycerol (dioctadecanoyl, n-C18:0) + 0.010648 Phosphatidylglycerol (14-methyl-hexadecanoyl, anteiso-C17) + 0.010648 Phosphatidylglycerol (15-methyl-hexadecanoyl, iso-C17) + 0.15452 L-phenylalanine + 0.0030965 Protoheme + 0.18435 L-proline + Protein biosynthesis + 0.0030965 Putrescine + 0.0030965 Pyridoxal 5'-phosphate + 0.0030965 Ubiquinone-8 + 0.0030965 Riboflavin + RNA transcription + 0.17946 L-serine + 0.0030965 Siroheme + 0.0030965 sulfate + 0.0030965 Spermidine + 0.0030965 5,6,7,8-Tetrahydrofolate + 0.0030965 Thiamine diphosphate + 0.21107 L-threonine + 0.047202 L-tryptophan + 0.12068 L-tyrosine + 0.025011 Undecaprenyl diphosphate + 0.090832 UTP + 0.35223 L-valine + 0.0030965 Zinc => 0.025011 Peptidoglycan polymer (n-1 subunits) + 40 ADP + 0.0030965 apoprotein + Produced biomass + 0.0030965 Cobinamide + 0.0030965 5,6-Dimethylbenzimidazole + 40 proton + 39.9969 hydrogenphosphate + 0.4846 Diphosphate